A KEGG organism pathway
Organism: Tsukamurella pulmonis (Prokaryotes > Bacteria > Actinomycetota > Tsukamurella) (part 1 of 8)
Projected from a reference pathway through KEGG orthologs, so not all of it need apply to this organism.

Reaction sequence 1:
1. Acetyl-[acyl-carrier protein] + Malonyl-[acyl-carrier protein] <=> Acetoacetyl-[acp]. Acetyl-[acyl-carrier protein] + Malonyl-[acyl-carrier protein] <=> Acetoacetyl-[acp] + CO2 + Acyl-carrier protein (R04355, EC 2.3.1.179, 2.3.1.-). Catalysed by 3-oxoacyl-[acyl-carrier-protein] synthase II: TPB0596_37770; fatty acid synthase, bacteria type: TPB0596_32700.
2. Acetoacetyl-[acp] <=> (3R)-3-Hydroxybutanoyl-[acyl-carrier protein]. (3R)-3-Hydroxybutanoyl-[acyl-carrier protein] + NADP+ <=> Acetoacetyl-[acp] + NADPH + H+ (R04533, EC 1.1.1.100, 2.3.1.-). Catalysed by 3-oxoacyl-[acyl-carrier protein] reductase: TPB0596_03960, fabG_1 (TPB0596_27330), fabG_4 (TPB0596_37820), fabG-2 (TPB0596_44580); fatty acid synthase, bacteria type: TPB0596_32700.
3. (3R)-3-Hydroxybutanoyl-[acyl-carrier protein] <=> But-2-enoyl-[acyl-carrier protein]. (3R)-3-Hydroxybutanoyl-[acyl-carrier protein] <=> But-2-enoyl-[acyl-carrier protein] + H2O (R04428, EC 4.2.1.59, 2.3.1.-). Catalysed by 3-hydroxyacyl-[acyl-carrier-protein] dehydratase: TPB0596_37800; fatty acid synthase, bacteria type: TPB0596_32700.
4. But-2-enoyl-[acyl-carrier protein] <=> Butyryl-[acp]. Butyryl-[acp] + NAD+ <=> But-2-enoyl-[acyl-carrier protein] + NADH + H+ (R04429, EC 2.3.1.-). Catalysed by fatty acid synthase, bacteria type: TPB0596_32700.
5. Butyryl-[acp] + Malonyl-[acyl-carrier protein] <=> 3-Oxohexanoyl-[acp]. Butyryl-[acp] + Malonyl-[acyl-carrier protein] <=> 3-Oxohexanoyl-[acp] + CO2 + Acyl-carrier protein (R04952, EC 2.3.1.179, 2.3.1.-). Catalysed by 3-oxoacyl-[acyl-carrier-protein] synthase II: TPB0596_37770; fatty acid synthase, bacteria type: TPB0596_32700.
6. 3-Oxohexanoyl-[acp] <=> (3R)-3-Hydroxyhexanoyl-[acyl-carrier protein]. (3R)-3-Hydroxyhexanoyl-[acyl-carrier protein] + NADP+ <=> 3-Oxohexanoyl-[acp] + NADPH + H+ (R04953, EC 1.1.1.100, 2.3.1.-). Catalysed by 3-oxoacyl-[acyl-carrier protein] reductase: TPB0596_03960, fabG_1, fabG_4, fabG-2; fatty acid synthase, bacteria type: TPB0596_32700.
7. (3R)-3-Hydroxyhexanoyl-[acyl-carrier protein] <=> trans-Hex-2-enoyl-[acp]. (3R)-3-Hydroxyhexanoyl-[acyl-carrier protein] <=> trans-Hex-2-enoyl-[acp] + H2O (R04954, EC 4.2.1.59, 2.3.1.-). Catalysed by 3-hydroxyacyl-[acyl-carrier-protein] dehydratase: TPB0596_37800; fatty acid synthase, bacteria type: TPB0596_32700.
8. trans-Hex-2-enoyl-[acp] <=> Hexanoyl-[acp]. Hexanoyl-[acp] + NAD+ <=> trans-Hex-2-enoyl-[acp] + NADH + H+ (R04955, EC 2.3.1.-). Catalysed by fatty acid synthase, bacteria type: TPB0596_32700.
9. Hexanoyl-[acp] + Malonyl-[acyl-carrier protein] <=> 3-Oxooctanoyl-[acp]. Hexanoyl-[acp] + Malonyl-[acyl-carrier protein] <=> 3-Oxooctanoyl-[acp] + CO2 + Acyl-carrier protein (R04957, EC 2.3.1.179, 2.3.1.-). Catalysed by 3-oxoacyl-[acyl-carrier-protein] synthase II: TPB0596_37770; fatty acid synthase, bacteria type: TPB0596_32700.
10. 3-Oxooctanoyl-[acp] <=> (3R)-3-Hydroxyoctanoyl-[acyl-carrier protein]. (3R)-3-Hydroxyoctanoyl-[acyl-carrier protein] + NADP+ <=> 3-Oxooctanoyl-[acp] + NADPH + H+ (R04536, EC 1.1.1.100, 2.3.1.-). Catalysed by 3-oxoacyl-[acyl-carrier protein] reductase: TPB0596_03960, fabG_1, fabG_4, fabG-2; fatty acid synthase, bacteria type: TPB0596_32700.
11. (3R)-3-Hydroxyoctanoyl-[acyl-carrier protein] <=> trans-Oct-2-enoyl-[acp]. (3R)-3-Hydroxyoctanoyl-[acyl-carrier protein] <=> trans-Oct-2-enoyl-[acp] + H2O (R04537, EC 4.2.1.59, 2.3.1.-). Catalysed by 3-hydroxyacyl-[acyl-carrier-protein] dehydratase: TPB0596_37800; fatty acid synthase, bacteria type: TPB0596_32700.
12. trans-Oct-2-enoyl-[acp] <=> Octanoyl-[acp]. Octanoyl-[acp] + NAD+ <=> trans-Oct-2-enoyl-[acp] + NADH + H+ (R04958, EC 2.3.1.-). Catalysed by fatty acid synthase, bacteria type: TPB0596_32700.
13. Octanoyl-[acp] + Malonyl-[acyl-carrier protein] <=> 3-Oxodecanoyl-[acp]. Octanoyl-[acp] + Malonyl-[acyl-carrier protein] <=> 3-Oxodecanoyl-[acp] + CO2 + Acyl-carrier protein (R04960, EC 2.3.1.179, 2.3.1.-). Catalysed by 3-oxoacyl-[acyl-carrier-protein] synthase II: TPB0596_37770; fatty acid synthase, bacteria type: TPB0596_32700.
14. 3-Oxodecanoyl-[acp] <=> (3R)-3-Hydroxydecanoyl-[acyl-carrier protein]. (3R)-3-Hydroxydecanoyl-[acyl-carrier protein] + NADP+ <=> 3-Oxodecanoyl-[acp] + NADPH (R04534, EC 1.1.1.100, 2.3.1.-). Catalysed by 3-oxoacyl-[acyl-carrier protein] reductase: TPB0596_03960, fabG_1, fabG_4, fabG-2; fatty acid synthase, bacteria type: TPB0596_32700.
15. (3R)-3-Hydroxydecanoyl-[acyl-carrier protein] <=> trans-Dec-2-enoyl-[acp]. (3R)-3-Hydroxydecanoyl-[acyl-carrier protein] <=> trans-Dec-2-enoyl-[acp] + H2O (R04535, EC 4.2.1.59, 2.3.1.-). Catalysed by 3-hydroxyacyl-[acyl-carrier-protein] dehydratase: TPB0596_37800; fatty acid synthase, bacteria type: TPB0596_32700.
16. trans-Dec-2-enoyl-[acp] <=> Decanoyl-[acp]. Decanoyl-[acp] + NAD+ <=> trans-Dec-2-enoyl-[acp] + NADH + H+ (R04961, EC 2.3.1.-). Catalysed by fatty acid synthase, bacteria type: TPB0596_32700.
17. Decanoyl-[acp] + Malonyl-[acyl-carrier protein] <=> 3-Oxododecanoyl-[acp]. Decanoyl-[acp] + Malonyl-[acyl-carrier protein] <=> 3-Oxododecanoyl-[acp] + CO2 + Acyl-carrier protein (R04963, EC 2.3.1.179, 2.3.1.-). Catalysed by 3-oxoacyl-[acyl-carrier-protein] synthase II: TPB0596_37770; fatty acid synthase, bacteria type: TPB0596_32700.
18. 3-Oxododecanoyl-[acp] <=> (3R)-3-Hydroxydodecanoyl-[acyl-carrier protein]. (3R)-3-Hydroxydodecanoyl-[acyl-carrier protein] + NADP+ <=> 3-Oxododecanoyl-[acp] + NADPH + H+ (R04964, EC 1.1.1.100, 2.3.1.-). Catalysed by 3-oxoacyl-[acyl-carrier protein] reductase: TPB0596_03960, fabG_1, fabG_4, fabG-2; fatty acid synthase, bacteria type: TPB0596_32700.
19. (3R)-3-Hydroxydodecanoyl-[acyl-carrier protein] <=> trans-Dodec-2-enoyl-[acp]. (3R)-3-Hydroxydodecanoyl-[acyl-carrier protein] <=> trans-Dodec-2-enoyl-[acp] + H2O (R04965, EC 4.2.1.59, 2.3.1.-). Catalysed by 3-hydroxyacyl-[acyl-carrier-protein] dehydratase: TPB0596_37800; fatty acid synthase, bacteria type: TPB0596_32700.
20. trans-Dodec-2-enoyl-[acp] <=> Dodecanoyl-[acyl-carrier protein]. Dodecanoyl-[acyl-carrier protein] + NAD+ <=> trans-Dodec-2-enoyl-[acp] + NADH + H+ (R04724, EC 2.3.1.-). Catalysed by fatty acid synthase, bacteria type: TPB0596_32700.
21. Dodecanoyl-[acyl-carrier protein] + Malonyl-[acyl-carrier protein] <=> 3-Oxotetradecanoyl-[acp]. Dodecanoyl-[acyl-carrier protein] + Malonyl-[acyl-carrier protein] <=> 3-Oxotetradecanoyl-[acp] + CO2 + Acyl-carrier protein (R04726, EC 2.3.1.179, 2.3.1.-). Catalysed by 3-oxoacyl-[acyl-carrier-protein] synthase II: TPB0596_37770; fatty acid synthase, bacteria type: TPB0596_32700.
22. 3-Oxotetradecanoyl-[acp] <=> (3R)-3-Hydroxytetradecanoyl-[acyl-carrier protein]. (3R)-3-Hydroxytetradecanoyl-[acyl-carrier protein] + NADP+ <=> 3-Oxotetradecanoyl-[acp] + NADPH + H+ (R04566, EC 1.1.1.100, 2.3.1.-). Catalysed by 3-oxoacyl-[acyl-carrier protein] reductase: TPB0596_03960, fabG_1, fabG_4, fabG-2; fatty acid synthase, bacteria type: TPB0596_32700.
23. (3R)-3-Hydroxytetradecanoyl-[acyl-carrier protein] <=> trans-Tetradec-2-enoyl-[acp]. (3R)-3-Hydroxytetradecanoyl-[acyl-carrier protein] <=> trans-Tetradec-2-enoyl-[acp] + H2O (R04568, EC 4.2.1.59, 2.3.1.-). Catalysed by 3-hydroxyacyl-[acyl-carrier-protein] dehydratase: TPB0596_37800; fatty acid synthase, bacteria type: TPB0596_32700.
24. trans-Tetradec-2-enoyl-[acp] <=> Tetradecanoyl-[acp]. Tetradecanoyl-[acp] + NAD+ <=> trans-Tetradec-2-enoyl-[acp] + NADH + H+ (R04966, EC 2.3.1.-). Catalysed by fatty acid synthase, bacteria type: TPB0596_32700.
25. Tetradecanoyl-[acp] + Malonyl-[acyl-carrier protein] <=> 3-Oxohexadecanoyl-[acp]. Tetradecanoyl-[acp] + Malonyl-[acyl-carrier protein] <=> 3-Oxohexadecanoyl-[acp] + CO2 + Acyl-carrier protein (R04968, EC 2.3.1.179, 2.3.1.-). Catalysed by 3-oxoacyl-[acyl-carrier-protein] synthase II: TPB0596_37770; fatty acid synthase, bacteria type: TPB0596_32700.
26. 3-Oxohexadecanoyl-[acp] <=> (3R)-3-Hydroxypalmitoyl-[acyl-carrier protein]. (3R)-3-Hydroxypalmitoyl-[acyl-carrier protein] + NADP+ <=> 3-Oxohexadecanoyl-[acp] + NADPH + H+ (R04543, EC 1.1.1.100, 2.3.1.-). Catalysed by 3-oxoacyl-[acyl-carrier protein] reductase: TPB0596_03960, fabG_1, fabG_4, fabG-2; fatty acid synthase, bacteria type: TPB0596_32700.
27. (3R)-3-Hydroxypalmitoyl-[acyl-carrier protein] <=> trans-Hexadec-2-enoyl-[acp]. (3R)-3-Hydroxypalmitoyl-[acyl-carrier protein] <=> trans-Hexadec-2-enoyl-[acp] + H2O (R04544, EC 4.2.1.59, 2.3.1.-). Catalysed by 3-hydroxyacyl-[acyl-carrier-protein] dehydratase: TPB0596_37800; fatty acid synthase, bacteria type: TPB0596_32700.
28. trans-Hexadec-2-enoyl-[acp] <=> Hexadecanoyl-[acp]. Hexadecanoyl-[acp] + NAD+ <=> trans-Hexadec-2-enoyl-[acp] + NADH + H+ (R04969, EC 2.3.1.-). Catalysed by fatty acid synthase, bacteria type: TPB0596_32700.

Reaction sequence 2 (genes listed for only part of it):
1. Palmitoyl-CoA <=> trans-Hexadec-2-enoyl-CoA. Palmitoyl-CoA + FAD <=> trans-Hexadec-2-enoyl-CoA + FADH2 (R01279, EC 1.3.3.6, 1.3.8.7, 1.3.8.8). Catalysed by acyl-CoA oxidase: TPB0596_06890; acyl-CoA dehydrogenase: TPB0596_14380, TPB0596_16500, acd (TPB0596_27300), TPB0596_44940; long-chain-acyl-CoA dehydrogenase: TPB0596_19760, TPB0596_27400.
2. trans-Hexadec-2-enoyl-CoA <=> (S)-3-Hydroxyhexadecanoyl-CoA. (S)-3-Hydroxyhexadecanoyl-CoA <=> trans-Hexadec-2-enoyl-CoA + H2O (R04738, EC 4.2.1.17). Catalysed by enoyl-CoA hydratase: paaG_1 (TPB0596_15420); 3-hydroxyacyl-CoA dehydrogenase / enoyl-CoA hydratase / 3-hydroxybutyryl-CoA epimerase: fadB_1 (TPB0596_03290), fadB_2 (TPB0596_45750).
3. (S)-3-Hydroxyhexadecanoyl-CoA <=> 3-Oxopalmitoyl-CoA. (S)-3-Hydroxyhexadecanoyl-CoA + NAD+ <=> 3-Oxopalmitoyl-CoA + NADH + H+ (R04737, EC 1.1.1.35). Catalysed by 3-hydroxyacyl-CoA dehydrogenase / enoyl-CoA hydratase / 3-hydroxybutyryl-CoA epimerase: fadB_1, fadB_2.
4. 3-Oxopalmitoyl-CoA <=> Tetradecanoyl-CoA + Acetyl-CoA. Tetradecanoyl-CoA + Acetyl-CoA <=> CoA + 3-Oxopalmitoyl-CoA (R03991, EC 2.3.1.16). Catalysed by acetyl-CoA acyltransferase: TPB0596_29100, atoB_3 (TPB0596_41630), atoB_4 (TPB0596_41720), fadA (TPB0596_44710).
5. Tetradecanoyl-CoA <=> trans-Tetradec-2-enoyl-CoA. Tetradecanoyl-CoA + FAD <=> trans-Tetradec-2-enoyl-CoA + FADH2 (R03990, EC 1.3.3.6, 1.3.8.7, 1.3.8.8). Catalysed by acyl-CoA oxidase: TPB0596_06890; acyl-CoA dehydrogenase: TPB0596_14380, TPB0596_16500, acd, TPB0596_44940; long-chain-acyl-CoA dehydrogenase: TPB0596_19760, TPB0596_27400.
6. trans-Tetradec-2-enoyl-CoA <=> (S)-3-Hydroxytetradecanoyl-CoA. (S)-3-Hydroxytetradecanoyl-CoA <=> trans-Tetradec-2-enoyl-CoA + H2O (R04740, EC 4.2.1.17). Catalysed by enoyl-CoA hydratase: paaG_1; 3-hydroxyacyl-CoA dehydrogenase / enoyl-CoA hydratase / 3-hydroxybutyryl-CoA epimerase: fadB_1, fadB_2.
7. (S)-3-Hydroxytetradecanoyl-CoA <=> 3-Oxotetradecanoyl-CoA. (S)-3-Hydroxytetradecanoyl-CoA + NAD+ <=> 3-Oxotetradecanoyl-CoA + NADH (R04739, EC 1.1.1.35). Catalysed by 3-hydroxyacyl-CoA dehydrogenase / enoyl-CoA hydratase / 3-hydroxybutyryl-CoA epimerase: fadB_1, fadB_2.
8. 3-Oxotetradecanoyl-CoA <=> Lauroyl-CoA + Acetyl-CoA. Lauroyl-CoA + Acetyl-CoA <=> CoA + 3-Oxotetradecanoyl-CoA (R03858, EC 2.3.1.16). Catalysed by acetyl-CoA acyltransferase: TPB0596_29100, atoB_3, atoB_4, fadA.
9. Lauroyl-CoA <=> 2-trans-Dodecenoyl-CoA. Lauroyl-CoA + FAD <=> 2-trans-Dodecenoyl-CoA + FADH2 (R03857, EC 1.3.3.6, 1.3.8.7, 1.3.8.8). Catalysed by acyl-CoA oxidase: TPB0596_06890; acyl-CoA dehydrogenase: TPB0596_14380, TPB0596_16500, acd, TPB0596_44940; long-chain-acyl-CoA dehydrogenase: TPB0596_19760, TPB0596_27400.
10. 2-trans-Dodecenoyl-CoA <=> (S)-3-Hydroxydodecanoyl-CoA. (S)-3-Hydroxydodecanoyl-CoA <=> 2-trans-Dodecenoyl-CoA + H2O (R04170, EC 4.2.1.17). Catalysed by enoyl-CoA hydratase: paaG_1; 3-hydroxyacyl-CoA dehydrogenase / enoyl-CoA hydratase / 3-hydroxybutyryl-CoA epimerase: fadB_1, fadB_2.
11. (S)-3-Hydroxydodecanoyl-CoA <=> 3-Oxododecanoyl-CoA. (S)-3-Hydroxydodecanoyl-CoA + NAD+ <=> 3-Oxododecanoyl-CoA + NADH + H+ (R04741, EC 1.1.1.35). Catalysed by 3-hydroxyacyl-CoA dehydrogenase / enoyl-CoA hydratase / 3-hydroxybutyryl-CoA epimerase: fadB_1, fadB_2.
12. 3-Oxododecanoyl-CoA <=> Decanoyl-CoA + Acetyl-CoA. Decanoyl-CoA + Acetyl-CoA <=> CoA + 3-Oxododecanoyl-CoA (R04742, EC 2.3.1.16). Catalysed by acetyl-CoA acyltransferase: TPB0596_29100, atoB_3, atoB_4, fadA.
13. Decanoyl-CoA <=> trans-Dec-2-enoyl-CoA. Decanoyl-CoA + FAD <=> trans-Dec-2-enoyl-CoA + FADH2 (R04754, EC 1.3.3.6, 1.3.8.7, 1.3.8.8). Catalysed by acyl-CoA oxidase: TPB0596_06890; acyl-CoA dehydrogenase: TPB0596_14380, TPB0596_16500, acd, TPB0596_44940; long-chain-acyl-CoA dehydrogenase: TPB0596_19760, TPB0596_27400.
14. trans-Dec-2-enoyl-CoA <=> (S)-Hydroxydecanoyl-CoA. (S)-Hydroxydecanoyl-CoA <=> trans-Dec-2-enoyl-CoA + H2O (R04744, EC 4.2.1.17). Catalysed by enoyl-CoA hydratase: paaG_1; 3-hydroxyacyl-CoA dehydrogenase / enoyl-CoA hydratase / 3-hydroxybutyryl-CoA epimerase: fadB_1, fadB_2.
15. (S)-Hydroxydecanoyl-CoA <=> 3-Oxodecanoyl-CoA. Reaction R04743. No gene is listed for this step.
16. 3-Oxodecanoyl-CoA <=> Octanoyl-CoA + Acetyl-CoA. Octanoyl-CoA + Acetyl-CoA <=> CoA + 3-Oxodecanoyl-CoA (R03778, EC 2.3.1.16). Catalysed by acetyl-CoA acyltransferase: TPB0596_29100, atoB_3, atoB_4, fadA.
17. Octanoyl-CoA <=> trans-Oct-2-enoyl-CoA. Octanoyl-CoA + FAD <=> trans-Oct-2-enoyl-CoA + FADH2 (R03777, EC 1.3.3.6, 1.3.8.7, 1.3.8.8). Catalysed by acyl-CoA oxidase: TPB0596_06890; acyl-CoA dehydrogenase: TPB0596_14380, TPB0596_16500, acd, TPB0596_44940; long-chain-acyl-CoA dehydrogenase: TPB0596_19760, TPB0596_27400.
18. trans-Oct-2-enoyl-CoA <=> (S)-3-Hydroxyoctanoyl-CoA. (S)-3-Hydroxyoctanoyl-CoA <=> trans-Oct-2-enoyl-CoA + H2O (R04746, EC 4.2.1.17). Catalysed by enoyl-CoA hydratase: paaG_1; 3-hydroxyacyl-CoA dehydrogenase / enoyl-CoA hydratase / 3-hydroxybutyryl-CoA epimerase: fadB_1, fadB_2.
19. (S)-3-Hydroxyoctanoyl-CoA <=> 3-Oxooctanoyl-CoA. (S)-3-Hydroxyoctanoyl-CoA + NAD+ <=> 3-Oxooctanoyl-CoA + NADH + H+ (R04745, EC 1.1.1.35). Catalysed by 3-hydroxyacyl-CoA dehydrogenase / enoyl-CoA hydratase / 3-hydroxybutyryl-CoA epimerase: fadB_1, fadB_2.
20. 3-Oxooctanoyl-CoA <=> Hexanoyl-CoA + Acetyl-CoA. Hexanoyl-CoA + Acetyl-CoA <=> CoA + 3-Oxooctanoyl-CoA (R04747, EC 2.3.1.16). Catalysed by acetyl-CoA acyltransferase: TPB0596_29100, atoB_3, atoB_4, fadA.
21. Hexanoyl-CoA <=> trans-Hex-2-enoyl-CoA. Hexanoyl-CoA + FAD <=> trans-Hex-2-enoyl-CoA + FADH2 (R04751, EC 1.3.3.6, 1.3.8.7, 1.3.8.8). Catalysed by acyl-CoA oxidase: TPB0596_06890; acyl-CoA dehydrogenase: TPB0596_14380, TPB0596_16500, acd, TPB0596_44940; long-chain-acyl-CoA dehydrogenase: TPB0596_19760, TPB0596_27400.
22. trans-Hex-2-enoyl-CoA <=> (S)-Hydroxyhexanoyl-CoA. (S)-Hydroxyhexanoyl-CoA <=> trans-Hex-2-enoyl-CoA + H2O (R04749, EC 4.2.1.17). Catalysed by enoyl-CoA hydratase: paaG_1; 3-hydroxyacyl-CoA dehydrogenase / enoyl-CoA hydratase / 3-hydroxybutyryl-CoA epimerase: fadB_1, fadB_2.
23. (S)-Hydroxyhexanoyl-CoA <=> 3-Oxohexanoyl-CoA. (S)-Hydroxyhexanoyl-CoA + NAD+ <=> 3-Oxohexanoyl-CoA + NADH + H+ (R04748, EC 1.1.1.35). Catalysed by 3-hydroxyacyl-CoA dehydrogenase / enoyl-CoA hydratase / 3-hydroxybutyryl-CoA epimerase: fadB_1, fadB_2.
24. 3-Oxohexanoyl-CoA <=> Butanoyl-CoA + Acetyl-CoA. Acetyl-CoA + Butanoyl-CoA <=> CoA + 3-Oxohexanoyl-CoA (R01177, EC 2.3.1.16, 2.3.1.9). Catalysed by acetyl-CoA C-acetyltransferase: atoB_1 (TPB0596_03280), TPB0596_03970, atoB_2 (TPB0596_27380), TPB0596_33320, TPB0596_41590, atoB_5 (TPB0596_45740); acetyl-CoA acyltransferase: TPB0596_29100, atoB_3, atoB_4, fadA.
25. Butanoyl-CoA <=> Crotonoyl-CoA. Butanoyl-CoA + FAD <=> FADH2 + Crotonoyl-CoA (R01175, EC 1.3.3.6, 1.3.8.7). Catalysed by acyl-CoA oxidase: TPB0596_06890; acyl-CoA dehydrogenase: TPB0596_14380, TPB0596_16500, acd, TPB0596_44940.
26. Crotonoyl-CoA <=> (S)-3-Hydroxybutanoyl-CoA. (S)-3-Hydroxybutanoyl-CoA <=> Crotonoyl-CoA + H2O (R03026, EC 4.2.1.17). Catalysed by enoyl-CoA hydratase: paaG_1; 3-hydroxyacyl-CoA dehydrogenase / enoyl-CoA hydratase / 3-hydroxybutyryl-CoA epimerase: fadB_1, fadB_2.
27. (S)-3-Hydroxybutanoyl-CoA <=> Acetoacetyl-CoA. (S)-3-Hydroxybutanoyl-CoA + NAD+ <=> Acetoacetyl-CoA + NADH + H+ (R01975, EC 1.1.1.35). Catalysed by 3-hydroxyacyl-CoA dehydrogenase / enoyl-CoA hydratase / 3-hydroxybutyryl-CoA epimerase: fadB_1, fadB_2.
28. Acetoacetyl-CoA <=> Acetyl-CoA. 2 Acetyl-CoA <=> CoA + Acetoacetyl-CoA (R00238, EC 2.3.1.16, 2.3.1.9). Catalysed by acetyl-CoA C-acetyltransferase: atoB_1, TPB0596_03970, atoB_2, TPB0596_33320, TPB0596_41590, atoB_5; acetyl-CoA acyltransferase: TPB0596_29100, atoB_3, atoB_4, fadA.

Reaction sequence 3 (genes listed for only part of it):
1. GTP <=> Formamidopyrimidine nucleoside triphosphate. GTP + H2O <=> Formamidopyrimidine nucleoside triphosphate (R00428, EC 3.5.4.16). Catalysed by GTP cyclohydrolase IA: folE (TPB0596_05810).
2. Formamidopyrimidine nucleoside triphosphate <=> 2,5-Diaminopyrimidine nucleoside triphosphate. Formamidopyrimidine nucleoside triphosphate + H2O <=> 2,5-Diaminopyrimidine nucleoside triphosphate + Formate (R05046, EC 3.5.4.16). Catalysed by GTP cyclohydrolase IA: folE.
3. 2,5-Diaminopyrimidine nucleoside triphosphate <=> 2,5-Diamino-6-(5'-triphosphoryl-3',4'-trihydroxy-2'-oxopentyl)-amino-4-oxopyrimidine (R05048, EC 3.5.4.16). Catalysed by GTP cyclohydrolase IA: folE.
4. 2,5-Diamino-6-(5'-triphosphoryl-3',4'-trihydroxy-2'-oxopentyl)-amino-4-oxopyrimidine <=> 7,8-Dihydroneopterin 3'-triphosphate. 7,8-Dihydroneopterin 3'-triphosphate + H2O <=> 2,5-Diamino-6-(5'-triphosphoryl-3',4'-trihydroxy-2'-oxopentyl)-amino-4-oxopyrimidine (R04639, EC 3.5.4.16). Catalysed by GTP cyclohydrolase IA: folE.
5. 7,8-Dihydroneopterin 3'-triphosphate <=> Dihydroneopterin phosphate. Reaction R04638. No gene is listed for this step.
6. Dihydroneopterin phosphate <=> 7,8-Dihydroneopterin. Reaction R04621. No gene is listed for this step.
- Alternative to steps 5-6: 7,8-Dihydroneopterin 3'-triphosphate <=> 7,8-Dihydroneopterin. 7,8-Dihydroneopterin 3'-triphosphate + 3 H2O <=> 7,8-Dihydroneopterin + 3 Orthophosphate (R04620, EC 3.1.3.1). Catalysed by alkaline phosphatase: phoA (TPB0596_43790); alkaline phosphatase D: TPB0596_28540, TPB0596_30400.
7. 7,8-Dihydroneopterin <=> 6-(Hydroxymethyl)-7,8-dihydropterin. 7,8-Dihydroneopterin <=> Glycolaldehyde + 6-(Hydroxymethyl)-7,8-dihydropterin (R03504, EC 4.1.2.25). Catalysed by 7,8-dihydroneopterin aldolase/epimerase/oxygenase: folB (TPB0596_05830).
8. 6-(Hydroxymethyl)-7,8-dihydropterin <=> 6-Hydroxymethyl-7,8-dihydropterin diphosphate. ATP + 6-(Hydroxymethyl)-7,8-dihydropterin <=> AMP + 6-Hydroxymethyl-7,8-dihydropterin diphosphate (R03503, EC 2.7.6.3). Catalysed by 2-amino-4-hydroxy-6-hydroxymethyldihydropteridine diphosphokinase: folK (TPB0596_05840).
9. From the product of step 7: 6-(Hydroxymethyl)-7,8-dihydropterin <=> Dihydropteroate. 6-(Hydroxymethyl)-7,8-dihydropterin + 4-Aminobenzoate <=> Dihydropteroate + H2O (R03066, EC 2.5.1.15). Catalysed by dihydropteroate synthase: folP (TPB0596_05820), TPB0596_34540.
10. From the product of step 8: 6-Hydroxymethyl-7,8-dihydropterin diphosphate <=> Dihydropteroate. 6-Hydroxymethyl-7,8-dihydropterin diphosphate + 4-Aminobenzoate <=> Diphosphate + Dihydropteroate (R03067, EC 2.5.1.15). Catalysed by dihydropteroate synthase: folP, TPB0596_34540.
11. Dihydropteroate <=> Dihydrofolate. ATP + Dihydropteroate + L-Glutamate <=> ADP + Orthophosphate + Dihydrofolate (R02237, EC 6.3.2.12, 6.3.2.17). Catalysed by dihydrofolate synthase / folylpolyglutamate synthase: TPB0596_30740.
12. Dihydrofolate <=> Tetrahydrofolate. Tetrahydrofolate + NAD+ <=> Dihydrofolate + NADH + H+ (R00936, EC 1.5.1.3). Catalysed by dihydrofolate reductase: TPB0596_28270. Alternatively: Tetrahydrofolate + NADP+ <=> Dihydrofolate + NADPH + H+ (R00939, EC 1.5.1.3). Catalysed by dihydrofolate reductase: TPB0596_28270.

Reaction sequence 4:
1. 5-Phospho-alpha-D-ribose 1-diphosphate + L-Glutamine <=> 5-Phosphoribosylamine. 5-Phosphoribosylamine + Diphosphate + L-Glutamate <=> L-Glutamine + 5-Phospho-alpha-D-ribose 1-diphosphate + H2O (R01072, EC 2.4.2.14). Catalysed by amidophosphoribosyltransferase: purF (TPB0596_38910).
2. 5-Phosphoribosylamine <=> 5'-Phosphoribosylglycinamide. ATP + 5-Phosphoribosylamine + Glycine <=> ADP + Orthophosphate + 5'-Phosphoribosylglycinamide (R04144, EC 6.3.4.13). Catalysed by phosphoribosylamine---glycine ligase: purD (TPB0596_39400).
3. 5'-Phosphoribosylglycinamide <=> 5'-Phosphoribosyl-N-formylglycinamide. 10-Formyltetrahydrofolate + 5'-Phosphoribosylglycinamide <=> Tetrahydrofolate + 5'-Phosphoribosyl-N-formylglycinamide (R04325, EC 2.1.2.2). Catalysed by phosphoribosylglycinamide formyltransferase 1: purN (TPB0596_09370). Alternatively: Formate + ATP + 5'-Phosphoribosylglycinamide <=> ADP + Orthophosphate + 5'-Phosphoribosyl-N-formylglycinamide (R06974, EC 6.3.1.21). Catalysed by phosphoribosylglycinamide formyltransferase 2: TPB0596_05490.
4. 5'-Phosphoribosyl-N-formylglycinamide <=> 2-(Formamido)-N1-(5'-phosphoribosyl)acetamidine. ATP + 5'-Phosphoribosyl-N-formylglycinamide + L-Glutamine + H2O <=> ADP + Orthophosphate + 2-(Formamido)-N1-(5'-phosphoribosyl)acetamidine + L-Glutamate (R04463, EC 6.3.5.3). Catalysed by phosphoribosylformylglycinamidine synthase subunit PurS: purS (TPB0596_39280); phosphoribosylformylglycinamidine synthase subunit PurQ / glutaminase: purQ (TPB0596_39270); phosphoribosylformylglycinamidine synthase subunit PurL: purL (TPB0596_39090).
5. 2-(Formamido)-N1-(5'-phosphoribosyl)acetamidine <=> Aminoimidazole ribotide. ATP + 2-(Formamido)-N1-(5'-phosphoribosyl)acetamidine <=> ADP + Orthophosphate + Aminoimidazole ribotide (R04208, EC 6.3.3.1). Catalysed by phosphoribosylformylglycinamidine cyclo-ligase: purM (TPB0596_38900).
6. Aminoimidazole ribotide <=> 5-Carboxyamino-1-(5-phospho-D-ribosyl)imidazole. ATP + Aminoimidazole ribotide + HCO3- <=> ADP + Orthophosphate + 5-Carboxyamino-1-(5-phospho-D-ribosyl)imidazole (R07404, EC 6.3.4.18). Catalysed by 5-(carboxyamino)imidazole ribonucleotide synthase: purK (TPB0596_13290).
7. 5-Carboxyamino-1-(5-phospho-D-ribosyl)imidazole <=> 1-(5-Phospho-D-ribosyl)-5-amino-4-imidazolecarboxylate (R07405, EC 5.4.99.18). Catalysed by 5-(carboxyamino)imidazole ribonucleotide mutase: purE (TPB0596_13300).
8. 1-(5-Phospho-D-ribosyl)-5-amino-4-imidazolecarboxylate <=> 1-(5'-Phosphoribosyl)-5-amino-4-(N-succinocarboxamide)-imidazole. ATP + 1-(5-Phospho-D-ribosyl)-5-amino-4-imidazolecarboxylate + L-Aspartate <=> ADP + Orthophosphate + 1-(5'-Phosphoribosyl)-5-amino-4-(N-succinocarboxamide)-imidazole (R04591, EC 6.3.2.6). Catalysed by phosphoribosylaminoimidazole-succinocarboxamide synthase: purC (TPB0596_39360).
9. 1-(5'-Phosphoribosyl)-5-amino-4-(N-succinocarboxamide)-imidazole <=> 1-(5'-Phosphoribosyl)-5-amino-4-imidazolecarboxamide. 1-(5'-Phosphoribosyl)-5-amino-4-(N-succinocarboxamide)-imidazole <=> Fumarate + 1-(5'-Phosphoribosyl)-5-amino-4-imidazolecarboxamide (R04559, EC 4.3.2.2). Catalysed by adenylosuccinate lyase: TPB0596_39380.
10. 1-(5'-Phosphoribosyl)-5-amino-4-imidazolecarboxamide <=> 1-(5'-Phosphoribosyl)-5-formamido-4-imidazolecarboxamide. 10-Formyltetrahydrofolate + 1-(5'-Phosphoribosyl)-5-amino-4-imidazolecarboxamide <=> Tetrahydrofolate + 1-(5'-Phosphoribosyl)-5-formamido-4-imidazolecarboxamide (R04560, EC 2.1.2.3). Catalysed by phosphoribosylaminoimidazolecarboxamide formyltransferase / IMP cyclohydrolase: purH (TPB0596_09380).
11. 1-(5'-Phosphoribosyl)-5-formamido-4-imidazolecarboxamide <=> IMP. IMP + H2O <=> 1-(5'-Phosphoribosyl)-5-formamido-4-imidazolecarboxamide (R01127, EC 3.5.4.10). Catalysed by phosphoribosylaminoimidazolecarboxamide formyltransferase / IMP cyclohydrolase: purH.

Reaction sequence 5:
1. beta-D-Glucose 6-phosphate <=> D-Glucono-1,5-lactone 6-phosphate. beta-D-Glucose 6-phosphate + NADP+ <=> D-Glucono-1,5-lactone 6-phosphate + NADPH + H+ (R02736, EC 1.1.1.363, 1.1.1.49). Catalysed by glucose-6-phosphate 1-dehydrogenase: zwf_1 (TPB0596_19860), zwf_2 (TPB0596_29450). Alternatively: beta-D-Glucose 6-phosphate + NAD+ <=> D-Glucono-1,5-lactone 6-phosphate + NADH + H+ (R10907, EC 1.1.1.363). Catalysed by glucose-6-phosphate 1-dehydrogenase: zwf_1, zwf_2.
2. D-Glucono-1,5-lactone 6-phosphate <=> 6-Phospho-D-gluconate. D-Glucono-1,5-lactone 6-phosphate + H2O <=> 6-Phospho-D-gluconate (R02035, EC 3.1.1.31). Catalysed by 6-phosphogluconolactonase: pgl (TPB0596_19840).
3. 6-Phospho-D-gluconate <=> D-Ribulose 5-phosphate. 6-Phospho-D-gluconate + NADP+ <=> D-Ribulose 5-phosphate + CO2 + NADPH + H+ (R01528, EC 1.1.1.44). Catalysed by 6-phosphogluconate dehydrogenase: gnD (TPB0596_00040), TPB0596_30140. Alternatively: 6-Phospho-D-gluconate + NAD+ <=> D-Ribulose 5-phosphate + CO2 + NADH + H+ (R10221, EC 1.1.1.343). Catalysed by 6-phosphogluconate dehydrogenase: gnD, TPB0596_30140.
4. D-Ribulose 5-phosphate <=> D-Xylulose 5-phosphate (R01529, EC 5.1.3.1). Catalysed by ribulose-phosphate 3-epimerase: TPB0596_19400.
5. From the product of step 3: D-Ribulose 5-phosphate <=> D-Ribose 5-phosphate. D-Ribose 5-phosphate <=> D-Ribulose 5-phosphate (R01056, EC 5.3.1.6). Catalysed by ribose 5-phosphate isomerase B: TPB0596_31370.
6. D-Ribose 5-phosphate + D-Xylulose 5-phosphate <=> Sedoheptulose 7-phosphate + D-Glyceraldehyde 3-phosphate. Sedoheptulose 7-phosphate + D-Glyceraldehyde 3-phosphate <=> D-Ribose 5-phosphate + D-Xylulose 5-phosphate (R01641, EC 2.2.1.1). Catalysed by transketolase: TPB0596_19880.
7. Sedoheptulose 7-phosphate + D-Glyceraldehyde 3-phosphate <=> D-Erythrose 4-phosphate + D-Fructose 6-phosphate (R08575, EC 2.2.1.2). Catalysed by transaldolase: tal (TPB0596_19870).
8. D-Erythrose 4-phosphate + D-Xylulose 5-phosphate <=> D-Fructose 6-phosphate + D-Glyceraldehyde 3-phosphate. D-Fructose 6-phosphate + D-Glyceraldehyde 3-phosphate <=> D-Erythrose 4-phosphate + D-Xylulose 5-phosphate (R01067, EC 2.2.1.1). Catalysed by transketolase: TPB0596_19880.
9. D-Fructose 6-phosphate <=> alpha-D-Glucose 6-phosphate. alpha-D-Glucose 6-phosphate <=> D-Fructose 6-phosphate (R13199, EC 5.3.1.9). Catalysed by glucose-6-phosphate isomerase: pgi (TPB0596_09000).
10. alpha-D-Glucose 6-phosphate <=> beta-D-Glucose 6-phosphate (R02739, EC 5.3.1.9). Catalysed by glucose-6-phosphate isomerase: pgi.

Reaction sequence 6:
1. Acetyl-CoA + Oxaloacetate <=> Citrate. Citrate + CoA <=> Acetyl-CoA + H2O + Oxaloacetate (R00351, EC 2.3.3.1, 2.3.3.5). Catalysed by citrate synthase: citA (TPB0596_08580), TPB0596_08660, TPB0596_28610, TPB0596_28620; 2-methylcitrate synthase: TPB0596_00920.
2. Citrate <=> Isocitrate. Citrate <=> cis-Aconitate + H2O (R01325, EC 4.2.1.3). Catalysed by aconitate hydratase A / 2-methylisocitrate dehydratase: TPB0596_25170. Then: Isocitrate <=> cis-Aconitate + H2O (R01900, EC 4.2.1.3). Catalysed by aconitate hydratase A / 2-methylisocitrate dehydratase: TPB0596_25170. Alternatively: Citrate <=> Isocitrate (R01324, EC 4.2.1.3). Catalysed by aconitate hydratase A / 2-methylisocitrate dehydratase: TPB0596_25170.
3. Isocitrate <=> 2-Oxoglutarate. Isocitrate + NADP+ <=> Oxalosuccinate + NADPH + H+ (R01899, EC 1.1.1.42). Catalysed by isocitrate dehydrogenase: icd2 (TPB0596_23380). Then: Oxalosuccinate <=> 2-Oxoglutarate + CO2 (R00268, EC 1.1.1.42). Catalysed by isocitrate dehydrogenase: icd2. Alternatively: Isocitrate + NADP+ <=> 2-Oxoglutarate + CO2 + NADPH + H+ (R00267, EC 1.1.1.42). Catalysed by isocitrate dehydrogenase: icd2.
4. 2-Oxoglutarate + Enzyme N6-(lipoyl)lysine => [Dihydrolipoyllysine-residue succinyltransferase] S-succinyldihydrolipoyllysine. 2-Oxoglutarate + Thiamin diphosphate <=> 3-Carboxy-1-hydroxypropyl-ThPP + CO2 (R00621, EC 1.2.4.2). Catalysed by multifunctional 2-oxoglutarate metabolism enzyme: TPB0596_34050. Then: 3-Carboxy-1-hydroxypropyl-ThPP + Enzyme N6-(lipoyl)lysine <=> [Dihydrolipoyllysine-residue succinyltransferase] S-succinyldihydrolipoyllysine + Thiamin diphosphate (R03316, EC 1.2.4.2). Catalysed by multifunctional 2-oxoglutarate metabolism enzyme: TPB0596_34050. Alternatively: 2-Oxoglutarate + Enzyme N6-(lipoyl)lysine <=> [Dihydrolipoyllysine-residue succinyltransferase] S-succinyldihydrolipoyllysine + CO2 (R01700, EC 1.2.4.2). Catalysed by multifunctional 2-oxoglutarate metabolism enzyme: TPB0596_34050.
5. [Dihydrolipoyllysine-residue succinyltransferase] S-succinyldihydrolipoyllysine => Succinyl-CoA + Enzyme N6-(dihydrolipoyl)lysine. Succinyl-CoA + Enzyme N6-(dihydrolipoyl)lysine <=> CoA + [Dihydrolipoyllysine-residue succinyltransferase] S-succinyldihydrolipoyllysine (R02570, EC 2.3.1.61). Catalysed by multifunctional 2-oxoglutarate metabolism enzyme: TPB0596_34050.
6. Enzyme N6-(dihydrolipoyl)lysine <=> Enzyme N6-(lipoyl)lysine. Enzyme N6-(dihydrolipoyl)lysine + NAD+ <=> Enzyme N6-(lipoyl)lysine + NADH + H+ (R07618, EC 1.8.1.4). Catalysed by dihydrolipoyl dehydrogenase: TPB0596_40060.
7. Succinyl-CoA <=> Succinate. ATP + Succinate + CoA <=> ADP + Orthophosphate + Succinyl-CoA (R00405, EC 6.2.1.5). Catalysed by succinyl-CoA synthetase alpha subunit: sucD (TPB0596_09320); succinyl-CoA synthetase beta subunit: sucC (TPB0596_09310).
8. Succinate <=> Fumarate. Quinone + Succinate <=> Hydroquinone + Fumarate (R02164, EC 1.3.5.1). Catalysed by succinate dehydrogenase flavoprotein subunit: TPB0596_11740; succinate dehydrogenase iron-sulfur subunit: TPB0596_11730; succinate dehydrogenase cytochrome b subunit: sdhC (TPB0596_11760); succinate dehydrogenase membrane anchor subunit: sdhD (TPB0596_11750).
9. Fumarate <=> (S)-Malate. (S)-Malate <=> Fumarate + H2O (R01082, EC 4.2.1.2). Catalysed by fumarate hydratase, class I: TPB0596_35720; fumarate hydratase, class II: fumC (TPB0596_35690).
10. (S)-Malate <=> Oxaloacetate. (S)-Malate + Quinone <=> Oxaloacetate + Hydroquinone (R00361, EC 1.1.5.4). Catalysed by malate dehydrogenase (quinone): mqo_1 (TPB0596_29000), mqo_2 (TPB0596_33220).

Reaction sequence 7:
1. Pyruvate <=> (S)-2-Acetolactate. (S)-2-Acetolactate + CO2 <=> 2 Pyruvate (R00226, EC 2.2.1.6). Catalysed by acetolactate synthase I/II/III large subunit: TPB0596_16070, TPB0596_24810; acetolactate synthase I/III small subunit: TPB0596_16080.
2. (S)-2-Acetolactate <=> 3-Hydroxy-3-methyl-2-oxobutanoic acid (R05071, EC 1.1.1.86). Catalysed by ketol-acid reductoisomerase: ilvC (TPB0596_16090).
3. 3-Hydroxy-3-methyl-2-oxobutanoic acid => (R)-2,3-Dihydroxy-3-methylbutanoate. (R)-2,3-Dihydroxy-3-methylbutanoate + NADP+ <=> 3-Hydroxy-3-methyl-2-oxobutanoic acid + NADPH + H+ (R04440, EC 1.1.1.86). Catalysed by ketol-acid reductoisomerase: ilvC.
- Alternative to steps 2-3: (S)-2-Acetolactate => (R)-2,3-Dihydroxy-3-methylbutanoate. (R)-2,3-Dihydroxy-3-methylbutanoate + NADP+ <=> (S)-2-Acetolactate + NADPH + H+ (R04439, EC 1.1.1.86). Catalysed by ketol-acid reductoisomerase: ilvC.

Name of this pathway: Metabolic pathways - Tsukamurella pulmonis
KEGG pathway tpul01100
Class: Pathway map
